Path2Models BMID000000141801: Geraniol degradation
Organism: Bordetella avium (strain 197N)
5 reactions and 7 genes.
The model assigns no subsystems; reactions are grouped by the KEGG pathway of their KEGG reaction, so a group may be only a fragment of its pathway. Arrows are two-way because the pipeline did not curate directions.

reaction | equation | compartment | EC | gene rule | PMID
MNXR17834_i: 3-methylcrotonyl-CoA:acetyl-CoA C-acyltransferase | CoA + 5-methyl-3-oxo-4-hexenoyl-CoA <-> acetyl-CoA(4-) + 3-methylbut-2-enoyl-CoA | intracellular | 2.3.1.16 | BAV2094 or BAV2554 | -
MNXR60653_i: 7-methyl-3-oxo-6-octenoyl-CoA:acetyl-CoA C-acyltransferase | CoA + 7-methyl-3-oxooct-6-enoyl-CoA OK <-> acetyl-CoA(4-) + 5-methylhex-4-enoyl-CoA | intracellular | 2.3.1.-, 2.3.1.16 | BAV2094 or BAV2554 | -
MNXR60654_i: R08092 | FADH2 + (2E)-5-methylhexa-2,4-dienoyl-CoA <-> 5-methylhex-4-enoyl-CoA + FAD | intracellular | 1.3.99.- | BAV1758 | -
MNXR17832_i: 3-hydroxy-5-methylhex-4-enoyl-CoA hydro-lyase | H2O + (2E)-5-methylhexa-2,4-dienoyl-CoA <-> 3-hydroxy-5-methylhex-4-enoyl-CoA | intracellular | 4.2.1.-, 4.2.1.17 | BAV0710 or BAV3199 or BAV3222 | -
MNXR56735_i: 3-hydroxy-3-(4-methylpent-3-en-1-yl)glutaryl-CoA acetate-lyase (7-methyl-3-oxooct-6-enoyl-CoA-forming) | 4 H(+) + acetate + 7-methyl-3-oxooct-6-enoyl-CoA OK <-> 4 H(+) + 3-hydroxy-3-(4-methylpent-3-en-1-yl)glutaryl-CoA(5-) | intracellular | 4.1.3.26, 4.1.3.4 | BAV0197 | -

Genes: BAV2094, BAV2554, BAV1758, BAV0710, BAV3199, BAV3222, BAV0197